One subsystem of Path2Models BMID000000141189, a genome-scale metabolic model of Chlamydia trachomatis serovar B (strain Jali20/OT): 7 reactions and 2 genes.
The model assigns no subsystems; reactions are grouped by the KEGG pathway of their KEGG reaction, so a group may be only a fragment of its pathway. Arrows are two-way because the pipeline did not curate directions.

- 3-methyl-2-oxobutanoate + L-alanine zwitterion <=> L-valine zwitterion + pyruvate in the intracellular. L-Valine:pyruvate aminotransferase (EC 2.6.1.66), encoded by JALI_7781.
- H(+) + NADH(2-) + NH4(+) + 3-methyl-2-oxobutanoate <=> L-valine zwitterion + H2O + NAD(+) in the intracellular. L-Valine:NAD+ oxidoreductase(deaminating) (EC 1.4.1.23, 1.4.1.9), encoded by JALI_7781.
- H(+) + NADH(2-) + NH4(+) + 4-methyl-2-oxopentanoate <=> L-leucine zwitterion + H2O + NAD(+) in the intracellular. L-leucine:NAD+ oxidoreductase (deaminating) (EC 1.4.1.9), encoded by JALI_7781 or MetaCyc_GJU4_822_MONOMER.
- 4-methyl-2-oxopentanoate + L-glutamate <=> L-leucine zwitterion + 2-oxoglutarate in the intracellular. L-Leucine:2-oxoglutarate aminotransferase (EC 2.6.1.42, 2.6.1.6, 2.6.1.67), encoded by JALI_7781.
- 3-methyl-2-oxobutanoate + L-glutamate <=> L-valine zwitterion + 2-oxoglutarate in the intracellular. L-Valine:2-oxoglutarate aminotransferase (EC 2.6.1.42, 2.6.1.6), encoded by JALI_7781.
- 2-oxoglutarate + L-isoleucine zwitterion <=> (S)-3-methyl-2-oxovalerate + L-glutamate in the intracellular. L-Isoleucine:2-oxoglutarate aminotransferase (EC 2.6.1.42, 2.6.1.67), encoded by JALI_7781.
- H2O + L-isoleucine zwitterion + NAD(+) <=> H(+) + NADH(2-) + NH4(+) + (S)-3-methyl-2-oxovalerate in the intracellular. L-Isoleucine:NAD+ oxidoreductase(deaminating) (EC 1.4.1.9), encoded by JALI_7781.

Genes: JALI_7781, MetaCyc_GJU4_822_MONOMER

Subsystem: Valine, leucine and isoleucine biosynthesis